One subsystem of Gut microbiome atlas model msp_0071, a genome-scale metabolic model of Roseburia hominis (metagenomic species pangenome msp_0071): 4 reactions.
The model file names no subsystems; reactions are grouped by the subsystem or pathway that their identifiers have in BiGG, VMH, KEGG or MetaCyc, so a group may be only a fragment of its pathway.

- H2O + 3-phosphoadenylylsulfate -> Phosphate + H+ + APS in the cytosol. 3'-Phospho-5'-adenylyl sulfate 3'(2')-phosphohydrolase (EC 3.1.3.7), no gene assigned.
- H2O + O2 + S -> H+ + Sulfite in the cytosol. Sulfur:oxygen oxidoreductase (EC 1.13.11.18), no gene assigned.
- Sulfite + Thiocyanate -> HCN + H2S2O3 in the cytosol. thiosulfate:cyanide sulfurtranserase (EC 2.8.1.1), no gene assigned.
- 3-phosphoadenylylsulfate + trdrd -> Adenosine 3-5-bisphosphate + Sulfite + trdox in the cytosol. adenosine 3',5'-bisphosphate,sulfite:oxidized-thioredoxin oxidoreductase (EC 1.8.4.8), no gene assigned.

Subsystem: Sulfur metabolism